2047.689 (emmamglass/PATHGENN): Reactions with no subsystem
Organism: Rothia dentocariosa
88 reactions and 101 genes.
Identifiers like rdn:HMPREF0733_11439 are KEGG genes, often of other species, which seem to stand in for this genome's matching genes.

1. 2-Propyn-1-al:NAD+ oxidoreductase, EC 1.2.1.3
   2-Propyn-1-al + H2O + NAD <=> Propynoate + NADH + 2 H+  (cytosol)
   Genes: rdn:HMPREF0733_11439 or sld:T261_0279

2. N-Acetylmuramoyl-Ala amidohydrolase, EC 3.5.1.28
   N-Acetylmuramoyl-Ala + H2O <=> N-Acetyl-D-muramoate + L-Alanine  (cytosol)
   Genes: micg:GJV80_20440 or bko:CKF48_14620 or rdn:HMPREF0733_10347 or mpro:BJP34_26000 or jeh:EJN90_06415 or grc:GI584_08800

3. Protein biosynthesis
   0.5 L-Alanine + 0.25 L-Arginine + 0.5 L-Asparagine + 0.5 L-Aspartate + 0.05 L-Cysteine + 0.25 L-Glutamine + 0.5 L-Glutamate + 0.5 Glycine + 0.05 L-Histidine + 0.5 L-Isoleucine + 0.5 L-Leucine + 0.5 L-Lysine + 0.25 L-Methionine + 0.5 L-Phenylalanine + 0.25 L-Proline + 0.5 L-Serine + 0.5 L-Threonine + 0.05 L-Tryptophan + 0.25 L-Tyrosine + 0.5 L-Valine + H2O + 20 ATP => Protein biosynthesis + 20 ADP + 20 Phosphate  (cytosol)

4. Biomass Reaction
   0.4 Protein biosynthesis + 0.15 RNA transcription + 0.05 DNA replication + 0.05 Lipid + 0.2 Cofactor Pool + 20 H2O + 20 ATP => Biomass + 20 ADP + 20 Phosphate  (cytosol)

5. Malate Oxidase, EC 1.1.3.3
   O2 + L-Malate => H2O2 + Oxaloacetate  (cytosol)
   Genes: rdn:HMPREF0733_12206

6. Citrate Oxaloacetate-Lyase (Forming Acetate From The Pro-S Carboxymethyl Group Of Citrate), EC 4.1.3.6
   Citrate <=> Acetate + Oxaloacetate  (cytosol)
   Genes: rdn:HMPREF0733_10640

7. O3-Acetyl-L-serine acetate-lyase (adding hydrogen sulfide), EC 2.5.1.47, 2.5.1.49
   H2S2O3 + O-Acetyl-L-serine + trdrd <=> Acetate + H+ + Sulfite + L-Cysteine + trdox  (cytosol)
   Genes: rdn:HMPREF0733_12156 or cms:CMS2340 or rdn:HMPREF0733_11133 or rdn:HMPREF0733_11516

8. Hydrogen Sulfide Nadp Oxidoreductase
   3 H2O + NADP + H2S <=> NADPH + 5 H+ + Sulfite  (cytosol)

9. O-Succinylhomoserine (Thiol)-Lyase, EC 2.5.1.48
   L-Cysteine + O-Succinyl-L-homoserine => Cystathionine + Succinate + H+  (cytosol)
   Genes: rdn:HMPREF0733_11261

10. protoporphyrinogen oxidase (anaerobic), EC 1.3.3.4
   3 Fumarate + ProtoporphyrinogenIX <=> 3 Succinate + Protoporphyrin  (cytosol)

11. Pled, EC 2.7.7.65
   2 GTP <=> cdiGMP + 2 PPi + 2 H+  (cytosol)
   Genes: mmet:MCMEM_0128 or azt:TSH58p_28455 or pbh:AAW51_0027 or scl:sce1764 or mxa:MXAN_3735 or abf:AMK58_16050 or ppd:Ppro_0115 or acp:A2cp1_0458

12. rxn03282, EC 1.1.1.1
   5beta-Cholestane-3alpha,7alpha,26-triol + NAD <=> NADH + H+ + 3alpha,7alpha-Dihydroxy-5beta-cholestan-26-al  (cytosol)
   Genes: ret:RHE_CH00460 or efq:DR75_2149 or blo:BL1090 or lfu:HR49_11570 or std:SPPN_10495

13. 3alpha,7alpha-Dihydroxy-5beta-cholestan-26-al:NAD+ oxidoreductase, EC 1.2.1.3
   3alpha,7alpha-Dihydroxy-5beta-cholestan-26-al + H2O + NAD <=> 3alpha,7alpha-Dihydroxy-5beta-cholestanate + NADH + 2 H+  (cytosol)
   Genes: rdn:HMPREF0733_11439 or sld:T261_0279

14. dTDPglucose 4-epimerase, EC 5.1.3.2
   dTDPglucose <=> dTDP-galactose  (cytosol)
   Genes: rdn:HMPREF0733_10134 or ccro:CMC5_056710 or erf:FIU90_05980 or cai:Caci_0994 or rdn:HMPREF0733_11714

15. Histidinol dehydrogenase, EC 1.1.1.23
   H2O + 2 NAD + L-Histidinol <=> 2 NADH + 3 H+ + L-Histidine  (cytosol)
   Genes: bcv:Bcav_2396

16. NADH:(quinone-acceptor) oxidoreductase, EC 1.6.5.2
   Vitamin K + NADH + H+ <=> Reduced Vitamin K + NAD  (cytosol)
   Genes: meth:MBMB1_1731 or dgi:Desgi_2643 or rdn:HMPREF0733_11633 or fki:FK004_05220 or bcz:BCE33L3128

17. tRNA-guanine:queuine tRNA-ribosyltransferase, EC 2.4.2.29
   Base Q + tRNA guanine <=> tRNA queuine + Guanine  (cytosol)
   Genes: rdn:HMPREF0733_11234

18. ATP:adenylylsulfate 3'-phosphotransferase, EC 2.7.1.25
   Adenylylselenate + ATP <=> 3'-Phosphoadenylylselenate + ADP + H+  (cytosol)
   Genes: nio:NITINOP_1277 or brk:CWS35_01960 or brc:BCCGELA001_32535 or pmob:HG718_01310 or lagg:B0E33_03325

19. Monocarboxylic acid amide amidohydrolase, EC 3.5.1.4
   Monocarboxylic acid amide + H2O <=> Carboxylic acid + NH3  (cytosol)
   Genes: fbt:D770_25305 or lagg:B0E33_10030

20. 2-Acylglycerol Acylhydrolase, EC 3.1.1.23
   2-Glyceride + H2O <=> Carboxylic acid + H+ + Glycerol  (cytosol)
   Genes: sphq:BWQ93_19040

21. cardiolipin synthase (periplasmic, n-C18:0)
   2 Phosphatidylglycerol dioctadecanoyl <=> Glycerol + cardiolipin tetraoctadecanoyl  (cytosol)

22. cardiolipin hydrolase (periplasm, n-C18:0)
   cardiolipin tetraoctadecanoyl + H2O <=> 1,2-dioctadecanoyl-sn-glycerol 3-phosphate + Phosphatidylglycerol dioctadecanoyl  (cytosol)

23. Phospholipase A1 (phosphatidate, n-C18:0) (periplasm), EC 3.1.1.32
   H2O + 1,2-dioctadecanoyl-sn-glycerol 3-phosphate <=> 2-octadecanoyl-sn-glycerol 3-phosphate + H+ + ocdca  (cytosol)

24. Lysophospholipase L2 (2-acylglycerophosphotidate, n-C18:0), EC 3.1.1.5
   H2O + 2-octadecanoyl-sn-glycerol 3-phosphate <=> 2 H+ + Glycerol-3-phosphate + ocdca  (cytosol)

25. Phosphatidylglycerol synthase (n-C14:0), EC 2.7.8.5
   CDP-1,2-ditetradecanoylglycerol + Glycerol-3-phosphate <=> Phosphatidylglycerophosphate ditetradecanoyl + CMP  (cytosol)

26. Lipid composition
   0.005 Phosphatidylglycerophosphate dihexadecanoyl + 0.005 Phosphatidylglycerol dioctadecanoyl + 0.005 Diglucosyl-1,2 dipalmitoylglycerol + 0.005 Phosphatidylglycerophosphate ditetradecanoyl + 0.005 Diglucosyl-1,2 dimyristoylglycerol + 0.005 Monoglucosyl-1,2 dipalmitoylglycerol + 0.005 Monoglucosyl-1,2 dimyristoylglycerol => Lipid  (cytosol)

27. Lysophospholipase L2 (2-acylglycerophosphotidate, n-C14:0), EC 3.1.1.5
   2-tetradecanoyl-sn-glycerol 3-phosphate + H2O <=> Myristic acid + 2 H+ + Glycerol-3-phosphate  (cytosol)

28. Lysophospholipase L2 (2-acylglycerophosphotidate, n-C16:0), EC 3.1.1.5
   2-hexadecanoyl-sn-glycerol 3-phosphate + H2O <=> 2 H+ + Glycerol-3-phosphate + Palmitate  (cytosol)

29. Phosphatidylglycerol synthase (n-C16:0), EC 2.7.8.5
   Glycerol-3-phosphate + CDP-1,2-dihexadecanoylglycerol <=> CMP + Phosphatidylglycerophosphate dihexadecanoyl  (cytosol)

30. Phospholipase A1 (phosphatidate, n-C16:0) (periplasm), EC 3.1.1.32
   H2O + 1,2-dihexadecanoyl-sn-glycerol 3-phosphate <=> H+ + Palmitate + 2-hexadecanoyl-sn-glycerol 3-phosphate  (cytosol)

31. Phospholipase A1 (phosphatidate, n-C14:0) (periplasm), EC 3.1.1.32
   H2O + 1,2-ditetradecanoyl-sn-glycerol 3-phosphate <=> H+ + Myristic acid + 2-tetradecanoyl-sn-glycerol 3-phosphate  (cytosol)

32. 3'(2'),5'-BISPHOSPHATE-NUCLEOTIDASE-RXN, EC 3.1.3.7
   H2O + Adenosine 3-5-bisphosphate => Phosphate + AMP  (cytosol)
   Genes: kst:KSMBR1_2007 or dal:Dalk_2742 or rdn:HMPREF0733_10121

33. UDP-N-acetyl-D-glucosamine:protein-O-beta-N-acetyl-D-glucosaminyl transferase, EC 2.4.1.255
   [Protein]-L-serine + UDP-N-acetylglucosamine <=> [Protein]-3-O-(N-acetyl-D-glucosaminyl)-L-serine + UDP  (cytosol)
   Genes: tni:TVNIR_0118 or chj:NCTC10426_01937

34. Dihydrolipoamide Dehydrogenase, EC 1.8.1.4
   NAD + Dihydrolipoamide <=> NADH + H+ + Lipoamide  (cytosol)
   Genes: rdn:HMPREF0733_10005 or cthm:CFE_2278 or mac:MA_1652 or tte:TTE1674

35. PYRUVATEDECARB-RXN, EC 1.2.4.1
   Lipoamide + Pyruvate + H+ => S-Acetyldihydrolipoamide + CO2  (cytosol)
   Genes: rdn:HMPREF0733_10604 or rdn:HMPREF0733_12159 or raj:RA11412_0193 or rdn:HMPREF0733_10605 or rdn:HMPREF0733_10625

36. 3-Methyl-2-Oxobutanoate:Lipoamide Oxidoreductase(Decarboxylating And Acceptor-2-Methylpropanoylating), EC 1.2.4.4
   3-Methyl-2-oxobutanoate + H+ + Lipoamide => S-(2-Methylpropionyl)-dihydrolipoamide + CO2  (cytosol)
   Genes: vbl:L21SP4_02476 or sta:STHERM_c19760

37. 2-oxoisovalerate dehydrogenase, putative / 3-methyl-2-oxobutanoate dehydrogenase, putative / branched-chain alpha-keto acid dehydrogenase E1 alpha subunit, putative, EC 1.2.4.4
   2-Oxo-3-methylvalerate + H+ + Lipoamide <=> S-(2-Methylbutanoyl)-dihydrolipoamide + CO2  (cytosol)
   Genes: vbl:L21SP4_02476 or sta:STHERM_c19760

38. precorrin-6Y C5,15-methyltransferase (decarboxylating), EC 2.1.1.132
   Cobalt-precorrin 6B + 2 S-Adenosyl-L-methionine <=> Cobalt-precorrin 8 + CO2 + 2 S-Adenosyl-homocysteine + H+  (cytosol)
   Genes: mka:MK1037

39. Glucose 6-Phosphate Dehydrogenase (G6P-A), EC 1.1.1.49
   NADP + 6-O-phosphonato-alpha-D-glucopyranose <=> NADPH + H+ + 6-phospho-D-glucono-1-5-lactone  (cytosol)
   Genes: rdn:HMPREF0733_11884

40. 2-dehydro-L-idonate:NADP+ 5-oxidoreductase, EC 1.1.1.274
   2-Dehydro-D-galactonate + NADP <=> 2,5-diketo-D-gluconate + NADPH + H+  (cytosol)
   Genes: rdn:HMPREF0733_11338 or rdn:HMPREF0733_10085

41. Protein N6 Octanoyl Lysine Sulfur Sulfurtransferase
   2 S + Protein N6-(octanoyl)lysine + S-Adenosyl-L-methionine <=> L-Methionine + 5'-Deoxyadenosine + Protein N6-(lipoyl)lysine + H+  (cytosol)
   Genes: rdn:HMPREF0733_10010

42. Plastoquinol:oxidized-plastocyanin oxidoreductase, EC 1.10.9.1
   Plastoquinol-9 + 2 Oxidized plastocyanin <=> Plastoquinone A + 2 Reduced plastocyanin + 2 H+  (cytosol)
   Genes: bcv:Bcav_0242 or bfa:Bfae_09350

43. Plastoquinol:oxidized-plastocyanin oxidoreductase, EC 1.10.9.1
   Plastoquinol-1 + 2 Oxidized plastocyanin <=> Plastoquinone-1 + 2 H+ + 2 Reduced plastocyanin  (cytosol)
   Genes: bcv:Bcav_0242 or bfa:Bfae_09350

44. biotin carboxylase, EC 6.3.4.14
   Holo-[carboxylase] + ATP + H2CO3 <=> Carboxybiotin-carboxyl-carrier protein + ADP + Phosphate + H+  (cytosol)
   Genes: rdn:HMPREF0733_11485

45. [enzyme]-S-sulfanylcysteine:tRNA-uridine sulfurtransferase(ATP-hydrolysing), EC 2.8.1.4
   tRNA uridine + C15812 + ATP <=> tRNA containing s2U + C15811 + PPi + AMP  (cytosol)
   Genes: rdn:HMPREF0733_10070

46. (S)-2-Acetolactate pyruvate-lyase (carboxylating), EC 2.2.1.6
   Pyruvate + 2-Hydroxyethyl-ThPP <=> TPP + (2S)-2-hydroxy-2-methyl-3-oxobutanoate  (cytosol)
   Genes: rdn:HMPREF0733_12200 or rdn:HMPREF0733_12199

47. (S)-2-Aceto-2-hydroxybutanoate pyruvate-lyase (carboxylating), EC 2.2.1.6
   2-Oxobutyrate + 2-Hydroxyethyl-ThPP <=> 2-Aceto-2-hydroxybutanoate + TPP  (cytosol)
   Genes: rdn:HMPREF0733_12200 or rdn:HMPREF0733_12199

48. 2-Acetolactate pyruvate-lyase (carboxylating), EC 2.2.1.6
   Pyruvate + 2-Hydroxyethyl-ThPP <=> TPP + ALCTT  (cytosol)
   Genes: rdn:HMPREF0733_12200 or rdn:HMPREF0733_12199

49. (3R)-3-hydroxyacyl-CoA hydro-lyase, EC 4.2.1.119
   (R)-3-Hydroxyacyl-CoA <=> trans-2-Enoyl-CoA + H2O  (cytosol)
   Genes: htu:Htur_2338

50. 4-(phosphonooxy)threonine:NAD oxidoreductase, EC 1.1.1.262
   NAD + 4-(Phosphonooxy)-threonine => NADH + CO2 + 3-Amino-2-oxopropyl phosphate  (cytosol)
   Genes: rhj:HZY79_12550

51. Dolichyl-phosphate-D-mannose:protein O-D-mannosyltransferase, EC 2.4.1.109
   Protein serine + Dolichyl phosphate D-mannose <=> O-D-Mannosylprotein + H+ + Dolichyl phosphate  (cytosol)
   Genes: rdn:HMPREF0733_11402

52. ATP:N-acetyl-D-glucosamine 1-phosphotransferase, EC 2.7.1.162
   N-Acetyl-beta-D-glucosamine + ATP <=> 2-acetamido-2-deoxy-1-O-phosphonato-alpha-D-glucopyranose + ADP + H+  (cytosol)
   Genes: mro:MROS_1678

53. UDP-glucose:ditrans,octacis-undecaprenyl-phosphate glucose phosphotransferase, EC 2.7.8.31
   (2Z,6Z,10Z,14Z,18Z,22Z,26Z,30Z,34E,38E)-3,7,11,15,19,23,27,31,35,39,43-undecamethyltetratetraconta-2,6,10,14,18,22,26,30,34,38,42-undecaen-1-yl phosphate + UDP-glucose <=> alpha-D-Glucopyranosyl-diphospho-ditrans,octacis-undecaprenol + UMP  (cytosol)
   Genes: saci:Sinac_5390

54. 6-Phospho-Beta-D-Glucosyl-(1->4)-D-Glucose 6-Phosphoglucohydrolase, EC 3.2.1.86
   cellobiose 6-phoshate + H2O <=> beta-D-Glucose + beta-D-Glucose 6-phosphate  (cytosol)
   Genes: rdn:HMPREF0733_12043

55. Methanol Hydrogen Peroxide Oxidoreductase, EC 1.11.1.21, 1.11.1.6, 1.11.1.7
   Methanol + H2O2 => 2 H2O + Formaldehyde  (cytosol)
   Genes: rsa:RSal33209_0845 or rdn:HMPREF0733_10397

56. Atp:L-Selenomethione S-Adenosyltransferase, EC 2.5.1.6
   H2O + ATP + Selenomethionine <=> Se-Adenosylselenomethionine + Phosphate + PPi + H+  (cytosol)
   Genes: rdn:HMPREF0733_11983

57. glutathione-disulfide reductase, EC 1.8.1.7
   NADH + H+ + Oxidized glutathione <=> NAD + 2 GSH  (cytosol)
   Genes: llm:llmg_2331

58. R05617_c
   14 Farnesylfarnesylgeraniol + 37 1-4-Dihydroxy-2-naphthoate <=> 27 CO2 + 14 PPi + 135 H+ + 47 2dmmq7  (cytosol)
   Genes: rdn:HMPREF0733_10424

59. CTP:tRNA cytidylyltransferase, EC 2.7.7.72
   tRNA with a 3' cytidine + CTP <=> tRNA with a 3' CC + PPi + H+  (cytosol)
   Genes: tphg:FUT81_10530

60. ATP:tRNA adenylyltransferase, EC 2.7.7.72
   tRNA with a 3' CC + ATP <=> tRNA with a 3' CCA end + PPi + H+  (cytosol)
   Genes: tphg:FUT81_10530

61. GDP-mannose:GlcA-beta-(1->2)-D-Man-alpha-(1->3)-D-Glc-beta-(1->4)-D-Glc-alpha-1-diphospho-ditrans,octacis-undecaprenol 4-beta-mannosyltransferase, EC 2.4.1.251
   D-GlcA-beta-(1->2)-D-Man-alpha-(1->3)-D-Glc-beta-(1->4)-D-Glc-alpha-1-diphospho-ditrans,octacis-undecaprenol + GDP-mannose <=> D-Man-beta-(1,4)- GlcA-beta-(1,2)-D-Man-alpha-(1,3)-D-Glc-beta-(1,4)-Glc-alpha-1-diphosphoundecaprenol + GDP  (cytosol)
   Genes: arh:AHiyo8_65360

62. Acylphosphatase, EC 3.6.1.7
   H2O + 1,3-Bisphospho-D-glycerate => Phosphate + H+ + 3-Phosphoglycerate  (cytosol)
   Genes: rdn:HMPREF0733_11146

63. Acyl-CoA:methylmalonyl-CoA C-acyltransferase (decarboxylating, oxoacyl- and enoyl-reducing), EC 2.3.1.111
   L-methylmalonyl-CoA + Acyl-CoA + NADPH + 4 H+ <=> Multi-methyl-branched acyl-CoA + H2O + NADP + CoA + CO2  (cytosol)
   Genes: fal:FRAAL1289

64. Os03g0599800 protein, EC 5.4.99.30
   UDP-L-arabinofuranose <=> UDP-L-arabinose  (cytosol)
   Genes: rdn:HMPREF0733_10049

65. Fructokinase, EC 2.7.1.1, 2.7.1.4
   ATP + D-Fructose <=> ADP + H+ + D-fructose-6-phosphate  (cytosol)
   Genes: rdn:HMPREF0733_10821

66. diacylglycerol kinase (n-C16:0), EC 2.7.1.107
   1,2-Diacyl-sn-glycerol dihexadecanoyl + ATP <=> 1,2-dihexadecanoyl-sn-glycerol 3-phosphate + ADP  (cytosol)

67. CDP-Diacylglycerol pyrophostatase (n-C16:0), EC 3.6.1.26
   CDP-1,2-dihexadecanoylglycerol + H2O <=> CMP + H+ + 1,2-dihexadecanoyl-sn-glycerol 3-phosphate  (cytosol)

68. Hydrogen selenide:NADP+ oxidoreductase, EC 1.8.1.2
   3 H2O + 3 NADPH + Selenide <=> 3 NADP + 10 H+ + Selenite  (cytosol)

69. palmitoyl-UDP-glucosyltransferase (monoglucosyl)
   UDP-glucose + 1,2-Diacyl-sn-glycerol dihexadecanoyl <=> Monoglucosyl-1,2 dipalmitoylglycerol + UDP  (cytosol)

70. palmitoyl-UDP-glucosyltransferase (diglucosyl)
   UDP-glucose + Monoglucosyl-1,2 dipalmitoylglycerol <=> UDP + Diglucosyl-1,2 dipalmitoylglycerol  (cytosol)

71. Sodium Pump, EC 3.6.3.9, 7.2.2.l
   2 K+ [extracellular] + 3 Na+ [extracellular] + H2O [extracellular] + ATP [cytosol] <=> 2 K+ [cytosol] + 3 Na+ [cytosol] + ADP [cytosol] + Phosphate [cytosol] + H+ [cytosol]

72. myristoyl-UDP-glucosyltransferase (monoglucosyl)
   1,2-Diacyl-sn-glycerol ditetradecanoyl + UDP-glucose <=> UDP + Monoglucosyl-1,2 dimyristoylglycerol  (cytosol)

73. myristoyl-UDP-glucosyltransferase (diglucosyl)
   Monoglucosyl-1,2 dimyristoylglycerol + UDP-glucose <=> Diglucosyl-1,2 dimyristoylglycerol + UDP  (cytosol)

74. DNA replication
   dATP + 0.5 dCTP + TTP + 0.5 dGTP + 4 ATP + H2O => DNA replication + 4 ADP + 4 Phosphate + PPi  (cytosol)

75. B-Ketoacyl Synthetase (Octadecanoate)
   16 NADPH + Acetyl-CoA + 23 H+ + 8 Malonyl-CoA => ocdca + 7 H2O + 16 NADP + 9 CoA + 8 CO2  (cytosol)

76. diacylglycerol kinase (n-C14:0), EC 2.7.1.107
   ATP + 1,2-Diacyl-sn-glycerol ditetradecanoyl <=> 1,2-ditetradecanoyl-sn-glycerol 3-phosphate + ADP  (cytosol)

77. CDP-Diacylglycerol pyrophostatase (n-C14:0), EC 3.6.1.26
   CDP-1,2-ditetradecanoylglycerol + H2O <=> CMP + H+ + 1,2-ditetradecanoyl-sn-glycerol 3-phosphate  (cytosol)

78. Fatty acid oxidation (n-C16:0)
   7 NADH + PPi + AMP + 8 Acetyl-CoA + 8 H+ + 7 FADH2 => 7 H2O + ATP + 7 NAD + 8 CoA + 7 FAD + Palmitate  (cytosol)

79. Cofactor Pool
   0.005 BIOT + 0.005 PAN + 0.005 Pyridoxol + 0.005 Folate + 0.005 Nicotinamide + 0.005 ABEE + 0.005 Riboflavin + 0.005 Thiamin + 0.005 Co2+ + 0.005 Mn2+ + 0.005 Mg + 0.005 Na+ + 0.005 Ca2+ + 0.005 Fe2+ + 0.005 K+ + 0.005 Cl- + 0.005 Acetyl-CoA + 0.0005 CoA + 0.0005 FAD + 0.005 NAD + 0.005 NADH + 0.005 NADP + 0.005 NADPH + 0.005 ATP + 0.005 ADP + 0.5 Phosphate + 0.005 PPi + 0.005 GTP + 0.005 GDP => Cofactor Pool  (cytosol)

80. b-ketoacyl synthetase (n-C14:0)
   12 NADPH + Acetyl-CoA + 17 H+ + 6 Malonyl-CoA => 5 H2O + 12 NADP + 7 CoA + 6 CO2 + Myristic acid  (cytosol)

81. L-Aspartate:ammonia ligase (ADP-forming), EC 6.3.1.4
   ATP + NH3 + L-Aspartate => L-Asparagine + ADP + Phosphate + H+  (cytosol)

82. RNA transcription
   0.5 CTP + 0.5 UTP + 2 ATP + 0.5 GTP + H2O => RNA transcription + 2 ADP + 2 Phosphate + PPi  (cytosol)

83. rxn40643_c, EC 1.14.14.47
   2 L-Arginine + 4 O2 + 4 H+ + 3 Reduced-flavodoxins <=> 4 H2O + 2 Citrulline + 2 NO + 3 Oxidized-flavodoxins  (cytosol)

84. rxn41598_c, EC 1.18.6.2
   12 Reduced-ferredoxins + 40 H2O + 40 ATP + N2 <=> 12 Oxidized-ferredoxins + 40 ADP + 40 Phosphate + 2 NH3 + 26 H+ + 3 H2  (cytosol)

85. hydrogen:NAD+, ferredoxin oxidoreductase, EC 1.12.1.4
   NAD + 2 Oxidizedferredoxin + 2 H2 <=> NADH + 3 H+ + 2 Reducedferredoxin  (cytosol)

86. E 4 Hydroxy 3 Methylbut 2 En 1 Yl Diphosphate Oxidized Ferredoxin Oxidoreductase Hydrating
   10 H+ + 5 2-C-methyl-D-erythritol2-4-cyclodiphosphate + 2 Reducedferredoxin <=> 5 H2O + 5 1-Hydroxy-2-methyl-2-butenyl 4-diphosphate + 2 Oxidizedferredoxin  (cytosol)

87. Cytochrome C Oxidase, EC 1.7.2.1, 1.9.3.1
   4 Cytochrome c2+ + O2 + 4 H+ <=> 4 Cytochrome c3+ + 2 H2O  (cytosol)
   Genes: pspi:PS2015_32 or rdn:HMPREF0733_11924 or rdn:HMPREF0733_11930 or rdn:HMPREF0733_11925 or cqf:GBG65_17490

88. Nitrite:(acceptor) oxidoreductase, EC 1.7.99.4
   H2O + Nitrite + 2 Cytochrome c3+ <=> Nitrate + 3 H+ + 2 Cytochrome c2+  (cytosol)
   Genes: rdn:HMPREF0733_10324 or rdn:HMPREF0733_10321 or mtu:Rv1736c or rdn:HMPREF0733_10323

Genes: rdn:HMPREF0733_11439, sld:T261_0279, micg:GJV80_20440, bko:CKF48_14620, rdn:HMPREF0733_10347, mpro:BJP34_26000, jeh:EJN90_06415, grc:GI584_08800, rdn:HMPREF0733_10604, rdn:HMPREF0733_12159, raj:RA11412_0193, rdn:HMPREF0733_10605, rdn:HMPREF0733_10625, rdn:HMPREF0733_12206, vbl:L21SP4_02476, sta:STHERM_c19760, pspi:PS2015_32, rdn:HMPREF0733_11924, rdn:HMPREF0733_11930, rdn:HMPREF0733_11925, cqf:GBG65_17490, mmet:MCMEM_0128, azt:TSH58p_28455, pbh:AAW51_0027, scl:sce1764, mxa:MXAN_3735, abf:AMK58_16050, ppd:Ppro_0115, acp:A2cp1_0458, ret:RHE_CH00460, efq:DR75_2149, blo:BL1090, lfu:HR49_11570, std:SPPN_10495, rdn:HMPREF0733_10134, ccro:CMC5_056710, erf:FIU90_05980, cai:Caci_0994, rdn:HMPREF0733_11714, bcv:Bcav_2396, meth:MBMB1_1731, dgi:Desgi_2643, rdn:HMPREF0733_11633, fki:FK004_05220, bcz:BCE33L3128, rdn:HMPREF0733_11234, rdn:HMPREF0733_11261, nio:NITINOP_1277, brk:CWS35_01960, brc:BCCGELA001_32535, pmob:HG718_01310, lagg:B0E33_03325, fbt:D770_25305, lagg:B0E33_10030, rdn:HMPREF0733_10324, rdn:HMPREF0733_10321, mtu:Rv1736c, rdn:HMPREF0733_10323, kst:KSMBR1_2007, dal:Dalk_2742, rdn:HMPREF0733_10121, tni:TVNIR_0118, chj:NCTC10426_01937, rdn:HMPREF0733_10005, cthm:CFE_2278, mac:MA_1652, tte:TTE1674, rdn:HMPREF0733_12156, cms:CMS2340, rdn:HMPREF0733_11133, rdn:HMPREF0733_11516, mka:MK1037, rdn:HMPREF0733_11884, rdn:HMPREF0733_11338, rdn:HMPREF0733_10085, rdn:HMPREF0733_10010, bcv:Bcav_0242, bfa:Bfae_09350, rdn:HMPREF0733_11485, rdn:HMPREF0733_10070, rdn:HMPREF0733_12200, rdn:HMPREF0733_12199, htu:Htur_2338, rhj:HZY79_12550, rdn:HMPREF0733_11402, mro:MROS_1678, saci:Sinac_5390, rdn:HMPREF0733_12043, rsa:RSal33209_0845, rdn:HMPREF0733_10397, rdn:HMPREF0733_11983, llm:llmg_2331, rdn:HMPREF0733_10424, tphg:FUT81_10530, arh:AHiyo8_65360, rdn:HMPREF0733_11146, sphq:BWQ93_19040, fal:FRAAL1289, rdn:HMPREF0733_10049, rdn:HMPREF0733_10821, rdn:HMPREF0733_10640